Metabolic pathways - Corynebacterium pseudotuberculosis 3/99-5 (part 2 of 5)
KEGG pathway cpl01100
Organism: Corynebacterium pseudotuberculosis 3/99-5 (Prokaryotes > Bacteria > Actinomycetota > Corynebacterium)
Derived from the reference map by orthology, which does not show that the pathway is active here.

## C5 isoprenoid biosynthesis, non-mevalonate pathway (module M00096, complete in this genome)
(6) 2-C-Methyl-D-erythritol 2,4-cyclodiphosphate <=> 1-Hydroxy-2-methyl-2-butenyl 4-diphosphate. 2-C-Methyl-D-erythritol 2,4-cyclodiphosphate + 2 Reduced ferredoxin <=> 1-Hydroxy-2-methyl-2-butenyl 4-diphosphate + H2O + 2 Oxidized ferredoxin (R08689, EC 1.17.7.1). Catalysed by (E)-4-hydroxy-3-methylbut-2-enyl-diphosphate synthase: ispG (Cp3995_1335). Alternatively: 1-Hydroxy-2-methyl-2-butenyl 4-diphosphate + H2O + Oxidized flavodoxin <=> 2-C-Methyl-D-erythritol 2,4-cyclodiphosphate + Reduced flavodoxin (R10859, EC 1.17.7.3). Catalysed by (E)-4-hydroxy-3-methylbut-2-enyl-diphosphate synthase: ispG.
(7) 1-Hydroxy-2-methyl-2-butenyl 4-diphosphate <=> Isopentenyl diphosphate. 1-Hydroxy-2-methyl-2-butenyl 4-diphosphate + 2 Reduced ferredoxin + 2 H+ <=> Isopentenyl diphosphate + 2 Oxidized ferredoxin + H2O (R05884, EC 1.17.7.4). Catalysed by 4-hydroxy-3-methylbut-2-en-1-yl diphosphate reductase: ispH (Cp3995_0754).
(8) Isopentenyl diphosphate <=> Dimethylallyl diphosphate (R01123, EC 5.3.3.2). Catalysed by isopentenyl-diphosphate Delta-isomerase: idi (Cp3995_1581).

## Heme biosynthesis, bacteria, glutamyl-tRNA => coproporphyrin III => heme (module M00926, complete in this genome)
(1) L-Glutamyl-tRNA(Glu) <=> (S)-4-Amino-5-oxopentanoate. L-Glutamyl-tRNA(Glu) + NADPH + H+ <=> (S)-4-Amino-5-oxopentanoate + tRNA(Glu) + NADP+ (R04109, EC 1.2.1.70). Catalysed by glutamyl-tRNA reductase: hemA (Cp3995_0274).
(2) (S)-4-Amino-5-oxopentanoate <=> 5-Aminolevulinate. 5-Aminolevulinate <=> (S)-4-Amino-5-oxopentanoate (R02272, EC 5.4.3.8). Catalysed by glutamate-1-semialdehyde 2,1-aminomutase: hemL (Cp3995_0283).
(3) 5-Aminolevulinate <=> Porphobilinogen. 2 5-Aminolevulinate <=> Porphobilinogen + 2 H2O (R00036, EC 4.2.1.24). Catalysed by porphobilinogen synthase: hemB (Cp3995_0277).
(4) Porphobilinogen <=> Hydroxymethylbilane. 4 Porphobilinogen + H2O <=> Hydroxymethylbilane + 4 Ammonia (R00084, EC 2.5.1.61). Catalysed by hydroxymethylbilane synthase: hemC (Cp3995_0275).
(5) Hydroxymethylbilane <=> Uroporphyrinogen III. Hydroxymethylbilane <=> Uroporphyrinogen III + H2O (R03165, EC 4.2.1.75). Catalysed by uroporphyrinogen III methyltransferase / synthase: hemD (Cp3995_0276).
(6) Uroporphyrinogen III <=> Coproporphyrinogen III. Uroporphyrinogen III <=> Coproporphyrinogen III + 4 CO2 (R03197, EC 4.1.1.37). Catalysed by uroporphyrinogen decarboxylase: hemE (Cp3995_0280).
(7) Coproporphyrinogen III <=> Coproporphyrin III. Coproporphyrinogen III + 3 Oxygen <=> Coproporphyrin III + 3 Hydrogen peroxide (R04178, EC 1.3.3.15). Catalysed by protoporphyrinogen/coproporphyrinogen III oxidase: hemY (Cp3995_0281).
(8) Coproporphyrin III <=> Fe-coproporphyrin III. Fe-coproporphyrin III + 2 H+ <=> Coproporphyrin III + Fe2+ (R11329, EC 4.99.1.9). Catalysed by protoporphyrin/coproporphyrin ferrochelatase: hemH (Cp3995_1098).
(9) Fe-coproporphyrin III <=> Heme. Fe-coproporphyrin III + 2 Hydrogen peroxide <=> Heme + 2 CO2 + 4 H2O (R11522, EC 1.3.98.5). Catalysed by hydrogen peroxide-dependent heme synthase: Cp3995_1222.

## Deoxyribonucleotide biosynthesis, ADP/GDP/CDP/UDP => dATP/dGTP/dCTP/dUTP (module M00053, complete in this genome)
(1) ADP <=> dADP. dADP + Thioredoxin disulfide + H2O <=> Thioredoxin + ADP (R02017, EC 1.17.4.1). Catalysed by ribonucleoside-diphosphate reductase alpha chain: nrdE (Cp3995_1717); ribonucleoside-diphosphate reductase beta chain: nrdF2 (Cp3995_1715), nrdF (Cp3995_1774).
(2) dADP <=> dATP. ATP + dADP <=> ADP + dATP (R01137, EC 2.7.4.6). Catalysed by nucleoside-diphosphate kinase: ndk (Cp3995_1630).
(3) New starting compound: GDP <=> dGDP. dGDP + Thioredoxin disulfide + H2O <=> GDP + Thioredoxin (R02019, EC 1.17.4.1). Catalysed by ribonucleoside-diphosphate reductase alpha chain: nrdE; ribonucleoside-diphosphate reductase beta chain: nrdF2, nrdF.
(4) dGDP <=> dGTP. ATP + dGDP <=> ADP + dGTP (R01857, EC 2.7.4.6). Catalysed by nucleoside-diphosphate kinase: ndk.
(5) New starting compound: CDP <=> dCDP. dCDP + Thioredoxin disulfide + H2O <=> Thioredoxin + CDP (R02024, EC 1.17.4.1). Catalysed by ribonucleoside-diphosphate reductase alpha chain: nrdE; ribonucleoside-diphosphate reductase beta chain: nrdF2, nrdF.
(6) dCDP <=> dCTP. ATP + dCDP <=> ADP + dCTP (R02326, EC 2.7.4.6). Catalysed by nucleoside-diphosphate kinase: ndk.
(7) New starting compound: UDP <=> dUDP. dUDP + Thioredoxin disulfide + H2O <=> Thioredoxin + UDP (R02018, EC 1.17.4.1). Catalysed by ribonucleoside-diphosphate reductase alpha chain: nrdE; ribonucleoside-diphosphate reductase beta chain: nrdF2, nrdF.
(8) dUDP <=> dUTP. ATP + dUDP <=> ADP + dUTP (R02331, EC 2.7.4.6). Catalysed by nucleoside-diphosphate kinase: ndk.

## Shikimate pathway, phosphoenolpyruvate + erythrose-4P => chorismate (module M00022, complete in this genome)
(1) Phosphoenolpyruvate + D-Erythrose 4-phosphate <=> 2-Dehydro-3-deoxy-D-arabino-heptonate 7-phosphate. Phosphoenolpyruvate + D-Erythrose 4-phosphate + H2O <=> 2-Dehydro-3-deoxy-D-arabino-heptonate 7-phosphate + Orthophosphate (R01826, EC 2.5.1.54). Catalysed by 3-deoxy-7-phosphoheptulonate synthase: aroG (Cp3995_1451).
(2) 2-Dehydro-3-deoxy-D-arabino-heptonate 7-phosphate <=> 3-Dehydroquinate. 2-Dehydro-3-deoxy-D-arabino-heptonate 7-phosphate <=> 3-Dehydroquinate + Orthophosphate (R03083, EC 4.2.3.4). Catalysed by 3-dehydroquinate synthase: aroB (Cp3995_1165).
(3) 3-Dehydroquinate <=> 3-Dehydroshikimate. 3-Dehydroquinate <=> 3-Dehydroshikimate + H2O (R03084, EC 4.2.1.10). Catalysed by 3-dehydroquinate dehydratase II: aroQ (Cp3995_1164).
(4) 3-Dehydroshikimate <=> Shikimate. Shikimate + NADP+ <=> 3-Dehydroshikimate + NADPH + H+ (R02413, EC 1.1.1.25). Catalysed by shikimate dehydrogenase: aroE (Cp3995_0813).
(5) Shikimate <=> Shikimate 3-phosphate. ATP + Shikimate <=> ADP + Shikimate 3-phosphate (R02412, EC 2.7.1.71). Catalysed by shikimate kinase: aroK (Cp3995_1166).
(6) Shikimate 3-phosphate <=> 5-O-(1-Carboxyvinyl)-3-phosphoshikimate. Phosphoenolpyruvate + Shikimate 3-phosphate <=> Orthophosphate + 5-O-(1-Carboxyvinyl)-3-phosphoshikimate (R03460, EC 2.5.1.19). Catalysed by 3-phosphoshikimate 1-carboxyvinyltransferase: aroA (Cp3995_0535).
(7) 5-O-(1-Carboxyvinyl)-3-phosphoshikimate <=> Chorismate. 5-O-(1-Carboxyvinyl)-3-phosphoshikimate <=> Chorismate + Orthophosphate (R01714, EC 4.2.3.5). Catalysed by chorismate synthase: aroC (Cp3995_1167).

## Pyrimidine deoxyribonucleotide biosynthesis, UDP => dTTP (module M00938, complete in this genome)
(1) UDP <=> dUDP. Reaction R02018 (nrdE, nrdF2, nrdF), as in step 7 of module M00053.
(2) dUDP <=> dUTP. Reaction R02331 (ndk), as in step 8 of module M00053.
(3) dUTP <=> dUMP. dUTP + H2O <=> dUMP + Diphosphate (R02100, EC 3.6.1.23). Catalysed by dUTP diphosphatase: dut (Cp3995_1229).
(4) dUMP <=> dTMP. dUMP + 5,10-Methylenetetrahydrofolate <=> Dihydrofolate + dTMP (R02101, EC 2.1.1.45). Catalysed by thymidylate synthase: thyA (Cp3995_0643). Alternatively: 5,10-Methylenetetrahydrofolate + dUMP + NADPH + H+ <=> Tetrahydrofolate + dTMP + NADP+ (R06613, EC 2.1.1.148). Catalysed by thymidylate synthase (FAD): thyX (Cp3995_1298).
(5) dTMP <=> dTDP. ATP + dTMP <=> ADP + dTDP (R02094, EC 2.7.4.9). Catalysed by dTMP kinase: tmk (Cp3995_0522).
(6) dTDP <=> dTTP. ATP + dTDP <=> ADP + dTTP (R02093, EC 2.7.4.6). Catalysed by nucleoside-diphosphate kinase: ndk.

## UDP-MurNAc biosynthesis, Fru-6P => UDP-MurNAc (module M00995, complete in this genome)
(1) D-Fructose 6-phosphate <=> D-Glucosamine 6-phosphate. L-Glutamine + D-Fructose 6-phosphate <=> L-Glutamate + D-Glucosamine 6-phosphate (R00768, EC 2.6.1.16). Catalysed by glutamine---fructose-6-phosphate transaminase (isomerizing): glmS (Cp3995_1550).
(2) D-Glucosamine 6-phosphate <=> alpha-D-Glucosamine 1-phosphate. alpha-D-Glucosamine 1-phosphate <=> D-Glucosamine 6-phosphate (R02060, EC 5.4.2.10). Catalysed by phosphoglucosamine mutase: glmM (Cp3995_0411).
(3) alpha-D-Glucosamine 1-phosphate <=> N-Acetyl-alpha-D-glucosamine 1-phosphate. Acetyl-CoA + alpha-D-Glucosamine 1-phosphate <=> CoA + N-Acetyl-alpha-D-glucosamine 1-phosphate (R05332, EC 2.3.1.157). Catalysed by bifunctional UDP-N-acetylglucosamine pyrophosphorylase / glucosamine-1-phosphate N-acetyltransferase: glmU (Cp3995_0717).
(4) N-Acetyl-alpha-D-glucosamine 1-phosphate <=> UDP-N-acetyl-alpha-D-glucosamine. UTP + N-Acetyl-alpha-D-glucosamine 1-phosphate <=> Diphosphate + UDP-N-acetyl-alpha-D-glucosamine (R00416, EC 2.7.7.23). Catalysed by bifunctional UDP-N-acetylglucosamine pyrophosphorylase / glucosamine-1-phosphate N-acetyltransferase: glmU.
(5) UDP-N-acetyl-alpha-D-glucosamine <=> UDP-N-acetyl-3-(1-carboxyvinyl)-D-glucosamine. Phosphoenolpyruvate + UDP-N-acetyl-alpha-D-glucosamine <=> UDP-N-acetyl-3-(1-carboxyvinyl)-D-glucosamine + Orthophosphate (R00660, EC 2.5.1.7). Catalysed by UDP-N-acetylglucosamine 1-carboxyvinyltransferase: murA (Cp3995_1743).
(6) UDP-N-acetyl-3-(1-carboxyvinyl)-D-glucosamine <=> UDP-N-acetylmuramate. UDP-N-acetylmuramate + NAD+ <=> UDP-N-acetyl-3-(1-carboxyvinyl)-D-glucosamine + NADH + H+ (R03191, EC 1.3.1.98). Catalysed by UDP-N-acetylmuramate dehydrogenase: murB (Cp3995_0257). Alternatively: UDP-N-acetylmuramate + NADP+ <=> UDP-N-acetyl-3-(1-carboxyvinyl)-D-glucosamine + NADPH + H+ (R03192, EC 1.3.1.98). Catalysed by UDP-N-acetylmuramate dehydrogenase: murB.

## Tryptophan biosynthesis, chorismate => tryptophan (module M00023, complete in this genome)
(1) Chorismate <=> Anthranilate. Chorismate + Ammonia <=> Anthranilate + Pyruvate + H2O (R00985, EC 4.1.3.27). Catalysed by anthranilate synthase component I: trpE (Cp3995_2148); anthranilate synthase component II: trpG (Cp3995_2149). Alternatively: Chorismate + L-Glutamine <=> Anthranilate + Pyruvate + L-Glutamate (R00986, EC 4.1.3.27). Catalysed by anthranilate synthase component I: trpE; anthranilate synthase component II: trpG.
(2) Anthranilate <=> N-(5-Phospho-D-ribosyl)anthranilate. N-(5-Phospho-D-ribosyl)anthranilate + Diphosphate <=> Anthranilate + 5-Phospho-alpha-D-ribose 1-diphosphate (R01073, EC 2.4.2.18). Catalysed by anthranilate phosphoribosyltransferase: trpD (Cp3995_2150).
(3) N-(5-Phospho-D-ribosyl)anthranilate <=> 1-(2-Carboxyphenylamino)-1-deoxy-D-ribulose 5-phosphate (R03509, EC 5.3.1.24). Catalysed by indole-3-glycerol phosphate synthase / phosphoribosylanthranilate isomerase: trpC (Cp3995_2151); phosphoribosyl isomerase A: hisA.
(4) 1-(2-Carboxyphenylamino)-1-deoxy-D-ribulose 5-phosphate <=> Indoleglycerol phosphate. 1-(2-Carboxyphenylamino)-1-deoxy-D-ribulose 5-phosphate <=> Indoleglycerol phosphate + CO2 + H2O (R03508, EC 4.1.1.48). Catalysed by indole-3-glycerol phosphate synthase: trpC2 (Cp3995_1387); indole-3-glycerol phosphate synthase / phosphoribosylanthranilate isomerase: trpC.
(5) Indoleglycerol phosphate <=> L-Tryptophan. L-Serine + Indoleglycerol phosphate <=> L-Tryptophan + D-Glyceraldehyde 3-phosphate + H2O (R02722, EC 4.2.1.20). Catalysed by tryptophan synthase alpha chain: trpA (Cp3995_2154); tryptophan synthase beta chain: trpB (Cp3995_2153).

## Threonine biosynthesis, aspartate => homoserine => threonine (module M00018, complete in this genome)
(1) L-Aspartate <=> 4-Phospho-L-aspartate. Reaction R00480 (lysC), as in step 1 of module M00016.
(2) 4-Phospho-L-aspartate <=> L-Aspartate 4-semialdehyde. Reaction R02291 (asd), as in step 2 of module M00016.
(3) L-Aspartate 4-semialdehyde <=> L-Homoserine. L-Homoserine + NAD+ <=> L-Aspartate 4-semialdehyde + NADH + H+ (R01773, EC 1.1.1.3). Catalysed by homoserine dehydrogenase: thrA (Cp3995_0846). Alternatively: L-Homoserine + NADP+ <=> L-Aspartate 4-semialdehyde + NADPH + H+ (R01775, EC 1.1.1.3). Catalysed by homoserine dehydrogenase: thrA.
(4) L-Homoserine <=> O-Phospho-L-homoserine. ATP + L-Homoserine <=> ADP + O-Phospho-L-homoserine (R01771, EC 2.7.1.39). Catalysed by homoserine kinase: thrB (Cp3995_0847).
(5) O-Phospho-L-homoserine <=> L-Threonine. O-Phospho-L-homoserine + H2O <=> L-Threonine + Orthophosphate (R01466, EC 4.2.3.1). Catalysed by threonine synthase: thrC (Cp3995_1519).

## Mycolic acid biosynthesis, meromycolic acid + alpha-carboxyacyl-CoA + trehalose => TMM => TDM/mAGP/GMM (module M00887, complete in this genome)
(1) Very-long-chain acyl-CoA <=> Very-long-chain alpha-carboxyacyl-CoA. ATP + Very-long-chain acyl-CoA + HCO3- <=> ADP + Orthophosphate + Very-long-chain alpha-carboxyacyl-CoA (R13256, EC 6.4.1.-). Catalysed by acetyl-CoA/propionyl-CoA/long-chain acyl-CoA carboxylase, biotin carboxylase, biotin carboxyl carrier protein: accBC (Cp3995_0484); long-chain acyl-CoA carboxylase carboxyl transferase subunit: accD (Cp3995_2005); propionyl-CoA/long-chain acyl-CoA carboxylase carboxyl transferase subunit: pccB1 (Cp3995_0494), pccB2 (Cp3995_0495); acyl-CoA carboxylase epsilon subunit: Cp3995_0493.
(2) New starting compound: Meromycolic acid <=> Meromycoloyl-[acp Pks13]. ATP + Meromycolic acid + Acyl-carrier protein <=> AMP + Diphosphate + Meromycoloyl-[acp Pks13] (R13274, EC 6.2.1.-). Catalysed by fatty acyl-AMP ligase FadD32: fadD32 (Cp3995_2007).
(3) Meromycoloyl-[acp Pks13] + Very-long-chain alpha-carboxyacyl-CoA + alpha,alpha-Trehalose <=> Trehalose mycolic-beta-ketoester. Meromycoloyl-[acp] + Very-long-chain alpha-carboxyacyl-CoA + alpha,alpha-Trehalose <=> Trehalose mycolic-beta-ketoester + CoA + CO2 + Acyl-carrier protein (R13275). Catalysed by polyketide synthase 13: ppsA (Cp3995_2006).
(4) Trehalose mycolic-beta-ketoester <=> Trehalose monomycolate. Trehalose monomycolate + NADP+ <=> Trehalose mycolic-beta-ketoester + NADPH + H+ (R13276). Catalysed by mycolic acid reductase: Cp3995_1676.
(5) Trehalose monomycolate <=> Trehalose dimycolate. 2 Trehalose monomycolate <=> alpha,alpha-Trehalose + Trehalose dimycolate (R13277, EC 2.3.1.122). Catalysed by diacylglycerol O-acyltransferase / trehalose O-mycolyltransferase / mycolyltransferase Ag85: cmtB (Cp3995_2012).
(6) From the product of step 4: Trehalose monomycolate <=> mAGP. Trehalose monomycolate + AGP <=> alpha,alpha-Trehalose + mAGP (R13278, EC 2.3.1.-). Catalysed by diacylglycerol O-acyltransferase / trehalose O-mycolyltransferase / mycolyltransferase Ag85: cmtB.
(7) From the product of step 4: Trehalose monomycolate + D-Glucose <=> Glucose monomycolate. Trehalose monomycolate + D-Glucose <=> alpha,alpha-Trehalose + Glucose monomycolate (R13280, EC 2.3.1.-). Catalysed by diacylglycerol O-acyltransferase / trehalose O-mycolyltransferase / mycolyltransferase Ag85: cmtB.

## Ornithine biosynthesis, glutamate => ornithine (module M00028, complete in this genome)
(1) L-Glutamate <=> N-Acetyl-L-glutamate. Acetyl-CoA + L-Glutamate <=> CoA + N-Acetyl-L-glutamate (R00259, EC 2.3.1.1). Catalysed by glutamate N-acetyltransferase / amino-acid N-acetyltransferase: argJ (Cp3995_0965); N-acetylglutamate synthase: Cp3995_1874.
(2) N-Acetyl-L-glutamate <=> N-Acetyl-L-glutamate 5-phosphate. ATP + N-Acetyl-L-glutamate <=> ADP + N-Acetyl-L-glutamate 5-phosphate (R02649, EC 2.7.2.8). Catalysed by acetylglutamate kinase: argB (Cp3995_0967).
(3) N-Acetyl-L-glutamate 5-phosphate <=> N-Acetyl-L-glutamate 5-semialdehyde. N-Acetyl-L-glutamate 5-semialdehyde + Orthophosphate + NADP+ <=> N-Acetyl-L-glutamate 5-phosphate + NADPH + H+ (R03443, EC 1.2.1.38). Catalysed by N-acetyl-gamma-glutamyl-phosphate reductase: argC (Cp3995_0964).
(4) N-Acetyl-L-glutamate 5-semialdehyde <=> N-Acetylornithine. N-Acetylornithine + 2-Oxoglutarate <=> N-Acetyl-L-glutamate 5-semialdehyde + L-Glutamate (R02283, EC 2.6.1.11). Catalysed by acetylornithine/N-succinyldiaminopimelate aminotransferase: argD.
(5) N-Acetylornithine <=> L-Ornithine. N-Acetylornithine + L-Glutamate <=> L-Ornithine + N-Acetyl-L-glutamate (R02282, EC 2.3.1.35). Catalysed by glutamate N-acetyltransferase / amino-acid N-acetyltransferase: argJ.

## Guanine ribonucleotide biosynthesis, IMP => GDP,GTP (module M00050, complete in this genome)
(1) IMP <=> Xanthosine 5'-phosphate. IMP + NAD+ + H2O <=> Xanthosine 5'-phosphate + NADH + H+ (R01130, EC 1.1.1.205). Catalysed by IMP dehydrogenase: guaB (Cp3995_0429), guaB2 (Cp3995_0430).
(2) Xanthosine 5'-phosphate <=> GMP. ATP + Xanthosine 5'-phosphate + Ammonia <=> AMP + Diphosphate + GMP (R01230, EC 6.3.5.2). Catalysed by GMP synthase (glutamine-hydrolysing): guaA (Cp3995_0432), Cp3995_1103. Alternatively: ATP + Xanthosine 5'-phosphate + L-Glutamine + H2O <=> AMP + Diphosphate + GMP + L-Glutamate (R01231, EC 6.3.5.2). Catalysed by GMP synthase (glutamine-hydrolysing): guaA, Cp3995_1103.
(3) GMP <=> GDP. ATP + GMP <=> ADP + GDP (R00332, EC 2.7.4.8). Catalysed by guanylate kinase: gmk (Cp3995_1149).
(4) GDP <=> GTP. ATP + GDP <=> ADP + GTP (R00330, EC 2.7.4.6). Catalysed by nucleoside-diphosphate kinase: ndk.

## Coenzyme A biosynthesis, pantothenate => CoA (module M00120, complete in this genome)
(1) Pantothenate <=> D-4'-Phosphopantothenate. ATP + Pantothenate <=> ADP + D-4'-Phosphopantothenate (R03018, EC 2.7.1.33). Catalysed by type I pantothenate kinase: coaA (Cp3995_0739).
(2) D-4'-Phosphopantothenate <=> (R)-4'-Phosphopantothenoyl-L-cysteine. CTP + D-4'-Phosphopantothenate + L-Cysteine <=> CMP + Diphosphate + (R)-4'-Phosphopantothenoyl-L-cysteine (R04231, EC 6.3.2.5). Catalysed by phosphopantothenoylcysteine decarboxylase / phosphopantothenate---cysteine ligase: coaBC (Cp3995_1147).
(3) (R)-4'-Phosphopantothenoyl-L-cysteine <=> Pantetheine 4'-phosphate. (R)-4'-Phosphopantothenoyl-L-cysteine <=> Pantetheine 4'-phosphate + CO2 (R03269, EC 4.1.1.36). Catalysed by phosphopantothenoylcysteine decarboxylase / phosphopantothenate---cysteine ligase: coaBC.
(4) Pantetheine 4'-phosphate <=> Dephospho-CoA. ATP + Pantetheine 4'-phosphate <=> Diphosphate + Dephospho-CoA (R03035, EC 2.7.7.3). Catalysed by pantetheine-phosphate adenylyltransferase: coaD (Cp3995_0937).
(5) Dephospho-CoA <=> CoA. ATP + Dephospho-CoA <=> ADP + CoA (R00130, EC 2.7.1.24). Catalysed by dephospho-CoA kinase: coaE (Cp3995_0949).

## Biotin biosynthesis, pimeloyl-ACP/CoA => biotin (module M00123, complete in this genome)
(1) Pimeloyl-[acyl-carrier protein] <=> 8-Amino-7-oxononanoate. Pimeloyl-[acyl-carrier protein] + L-Alanine <=> 8-Amino-7-oxononanoate + Acyl-carrier protein + CO2 (R10124, EC 2.3.1.47). Catalysed by 8-amino-7-oxononanoate synthase: bioF (Cp3995_1207).
(2) New starting compound: Pimeloyl-CoA <=> 8-Amino-7-oxononanoate. Pimeloyl-CoA + L-Alanine <=> 8-Amino-7-oxononanoate + CoA + CO2 (R03210, EC 2.3.1.47). Catalysed by 8-amino-7-oxononanoate synthase: bioF.
(3) 8-Amino-7-oxononanoate <=> 7,8-Diaminononanoate. S-Adenosyl-L-methionine + 8-Amino-7-oxononanoate <=> S-Adenosyl-4-methylthio-2-oxobutanoate + 7,8-Diaminononanoate (R03231, EC 2.6.1.62). Catalysed by adenosylmethionine---8-amino-7-oxononanoate aminotransferase: bioA (Cp3995_0992).
(4) 7,8-Diaminononanoate <=> Dethiobiotin. ATP + 7,8-Diaminononanoate + CO2 <=> ADP + Orthophosphate + Dethiobiotin (R03182, EC 6.3.3.3). Catalysed by dethiobiotin synthetase: bioD (Cp3995_0990), bioD1 (Cp3995_0993).
(5) Dethiobiotin <=> Biotin. Dethiobiotin + Sulfur donor + 2 S-Adenosyl-L-methionine + 2 e- + 2 H+ <=> Biotin + 2 L-Methionine + 2 5'-Deoxyadenosine (R01078, EC 2.8.1.6). Catalysed by biotin synthase: bioB (Cp3995_0062), bioB2 (Cp3995_0922).

## Galactofuranan biosynthesis, decaprenyl phosphate + UDP-GlcNAc (+ dTDP-Rha/UDP-Galf) => GL-5 (module M00888, complete in this genome)
(1) Decaprenol phosphate + UDP-N-acetyl-D-glucosamine <=> GlcNAc-pyrophosphoryldecaprenol. UDP-N-acetyl-D-glucosamine + Decaprenol phosphate <=> UMP + GlcNAc-pyrophosphoryldecaprenol (R12075, EC 2.7.8.35). Catalysed by UDP-GlcNAc:undecaprenyl-phosphate/decaprenyl-phosphate GlcNAc-1-phosphate transferase: rfe (Cp3995_0854).
(2) GlcNAc-pyrophosphoryldecaprenol + dTDP-L-rhamnose <=> Rhamnosyl-N-acetyl-glucosaminyl-decaprenyl diphosphate. dTDP-L-rhamnose + GlcNAc-pyrophosphoryldecaprenol <=> dTDP + Rhamnosyl-N-acetyl-glucosaminyl-decaprenyl diphosphate (R12077, EC 2.4.1.289). Catalysed by N-acetylglucosaminyl-diphospho-decaprenol L-rhamnosyltransferase: wbbL (Cp3995_0509).
(3) Rhamnosyl-N-acetyl-glucosaminyl-decaprenyl diphosphate + UDP-alpha-D-galactofuranose <=> Glycolipid 3. UDP-alpha-D-galactofuranose + Rhamnosyl-N-acetyl-glucosaminyl-decaprenyl diphosphate <=> UDP + Glycolipid 3 (R12078, EC 2.4.1.287). Catalysed by rhamnopyranosyl-N-acetylglucosaminyl-diphospho-decaprenol beta-1,3/1,4-galactofuranosyltransferase: glfT1 (Cp3995_0112).
(4) Glycolipid 3 <=> Glycolipid 4. UDP-alpha-D-galactofuranose + Glycolipid 3 <=> UDP + Glycolipid 4 (R12079, EC 2.4.1.287). Catalysed by rhamnopyranosyl-N-acetylglucosaminyl-diphospho-decaprenol beta-1,3/1,4-galactofuranosyltransferase: glfT1.
(5) Glycolipid 4 <=> Glycolipid 5. UDP-alpha-D-galactofuranose + Glycolipid 4 <=> UDP + Glycolipid 5 (R12080, EC 2.4.1.288). Catalysed by galactofuranosylgalactofuranosylrhamnosyl-N-acetylglucosaminyl-diphospho-decaprenol beta-1,5/1,6-galactofuranosyltransferase: Cp3995_2017.

## Adenine ribonucleotide biosynthesis, IMP => ADP,ATP (module M00049, complete in this genome)
(1) IMP <=> N6-(1,2-Dicarboxyethyl)-AMP. GTP + IMP + L-Aspartate <=> GDP + Orthophosphate + N6-(1,2-Dicarboxyethyl)-AMP (R01135, EC 6.3.4.4). Catalysed by adenylosuccinate synthase: purA (Cp3995_1899).
(2) N6-(1,2-Dicarboxyethyl)-AMP <=> AMP. N6-(1,2-Dicarboxyethyl)-AMP <=> Fumarate + AMP (R01083, EC 4.3.2.2). Catalysed by adenylosuccinate lyase: purB.
(3) AMP <=> ADP. ATP + AMP <=> 2 ADP (R00127, EC 2.7.4.3). Catalysed by adenylate kinase: adk (Cp3995_0389).
(4) ADP <=> ATP. ATP + NDP <=> ADP + Nucleoside triphosphate (R00331, EC 2.7.4.6). Catalysed by nucleoside-diphosphate kinase: ndk.

## C1-unit interconversion, prokaryotes (module M00140, complete in this genome)
(1) Tetrahydrofolate <=> 5,10-Methylenetetrahydrofolate. 5,10-Methylenetetrahydrofolate + Glycine + H2O <=> Tetrahydrofolate + L-Serine (R00945, EC 2.1.2.1). Catalysed by glycine hydroxymethyltransferase: glyA (Cp3995_0740).
(2) 5,10-Methylenetetrahydrofolate <=> 5,10-Methenyltetrahydrofolate. 5,10-Methylenetetrahydrofolate + NADP+ <=> 5,10-Methenyltetrahydrofolate + NADPH (R01220, EC 1.5.1.5). Catalysed by methylenetetrahydrofolate dehydrogenase (NADP+) / methenyltetrahydrofolate cyclohydrolase: folD (Cp3995_0453).
(3) 5,10-Methenyltetrahydrofolate <=> 10-Formyltetrahydrofolate. 5,10-Methenyltetrahydrofolate + H2O <=> 10-Formyltetrahydrofolate + H+ (R01655, EC 3.5.4.9). Catalysed by methylenetetrahydrofolate dehydrogenase (NADP+) / methenyltetrahydrofolate cyclohydrolase: folD.
(4) 10-Formyltetrahydrofolate <=> Tetrahydrofolate. Tetrahydrofolate + Formate + ATP <=> ADP + Orthophosphate + 10-Formyltetrahydrofolate (R00943, EC 6.3.4.3). Catalysed by formate--tetrahydrofolate ligase: fhs (Cp3995_1065).

## UDP-Glc biosynthesis, Glc => UDP-Glc (module M00549, complete in this genome)
(1) alpha-D-Glucose <=> alpha-D-Glucose 6-phosphate. Reaction R01786 (glk, nanK), as in step 1 of module M00001. Alternatively: Reaction R02189 (ppgK), as in step 1 of module M00001.
(2) alpha-D-Glucose 6-phosphate <=> D-Glucose 1-phosphate. D-Glucose 1-phosphate <=> alpha-D-Glucose 6-phosphate (R00959, EC 5.4.2.2). Catalysed by phosphoglucomutase: pgm1 (Cp3995_1736).
(3) D-Glucose 1-phosphate <=> UDP-glucose. UTP + D-Glucose 1-phosphate <=> Diphosphate + UDP-glucose (R00289, EC 2.7.7.9). Catalysed by UTP--glucose-1-phosphate uridylyltransferase: galU (Cp3995_0679).

## Glycine cleavage system (module M00621, complete in this genome)
(1) Glycine + Lipoylprotein <=> [Protein]-S8-aminomethyldihydrolipoyllysine + CO2 (R03425, EC 1.4.4.2). Catalysed by glycine cleavage system P protein (glycine dehydrogenase): gcvP (Cp3995_1476).
(2) [Protein]-S8-aminomethyldihydrolipoyllysine + Tetrahydrofolate <=> Dihydrolipoylprotein + 5,10-Methylenetetrahydrofolate + Ammonia (R04125, EC 2.1.2.10). Catalysed by glycine cleavage system T protein (aminomethyltransferase): gcvT (Cp3995_1477).
(3) Dihydrolipoylprotein <=> Lipoylprotein. Dihydrolipoylprotein + NAD+ <=> Lipoylprotein + NADH + H+ (R03815, EC 1.8.1.4). Catalysed by dihydrolipoyl dehydrogenase: lpd.
(4) From the substrate of step 2: Glycine + Tetrahydrofolate <=> Ammonia + 5,10-Methylenetetrahydrofolate. Glycine + Tetrahydrofolate + NAD+ <=> 5,10-Methylenetetrahydrofolate + Ammonia + CO2 + NADH + H+ (R01221, EC 1.4.1.27). Catalysed by glycine cleavage system P protein (glycine dehydrogenase): gcvP; dihydrolipoyl dehydrogenase: lpd; glycine cleavage system T protein (aminomethyltransferase): gcvT; glycine cleavage system H protein: gcvH (Cp3995_1478).

## Galactose degradation, Leloir pathway, galactose => alpha-D-glucose-1P (module M00632, complete in this genome)
(1) D-Galactose <=> alpha-D-Galactose (R10619, EC 5.1.3.3). Catalysed by aldose 1-epimerase: yihR (Cp3995_0818).
(2) alpha-D-Galactose <=> alpha-D-Galactose 1-phosphate. ATP + alpha-D-Galactose <=> ADP + alpha-D-Galactose 1-phosphate (R01092, EC 2.7.1.6). Catalysed by galactokinase: galK (Cp3995_0822), Cp3995_1528.
(3) alpha-D-Galactose 1-phosphate + UDP-glucose <=> UDP-alpha-D-galactose + D-Glucose 1-phosphate. UDP-glucose + alpha-D-Galactose 1-phosphate <=> D-Glucose 1-phosphate + UDP-alpha-D-galactose (R00955, EC 2.7.7.12). Catalysed by UDPglucose--hexose-1-phosphate uridylyltransferase: galT (Cp3995_0821).
(4) UDP-alpha-D-galactose <=> UDP-glucose. UDP-glucose <=> UDP-alpha-D-galactose (R00291, EC 5.1.3.2). Catalysed by UDP-glucose 4-epimerase: galE (Cp3995_1245).

## Leucine biosynthesis, 2-oxoisovalerate => 2-oxoisocaproate (module M00432, complete in this genome)
(1) 3-Methyl-2-oxobutanoic acid + Acetyl-CoA <=> alpha-Isopropylmalate. alpha-Isopropylmalate + CoA <=> Acetyl-CoA + 3-Methyl-2-oxobutanoic acid + H2O (R01213, EC 2.3.3.13). Catalysed by 2-isopropylmalate synthase: leuA (Cp3995_0160).
(2) alpha-Isopropylmalate => (2R,3S)-3-Isopropylmalate. alpha-Isopropylmalate <=> 2-Isopropylmaleate + H2O (R03968, EC 4.2.1.33). Catalysed by 3-isopropylmalate/(R)-2-methylmalate dehydratase large subunit: leuC (Cp3995_0925); 3-isopropylmalate/(R)-2-methylmalate dehydratase small subunit: leuD (Cp3995_0926). Then: (2R,3S)-3-Isopropylmalate <=> 2-Isopropylmaleate + H2O (R04001, EC 4.2.1.33). Catalysed by 3-isopropylmalate/(R)-2-methylmalate dehydratase large subunit: leuC; 3-isopropylmalate/(R)-2-methylmalate dehydratase small subunit: leuD.
(3) (2R,3S)-3-Isopropylmalate <=> 4-Methyl-2-oxopentanoate. (2R,3S)-3-Isopropylmalate + NAD+ <=> (2S)-2-Isopropyl-3-oxosuccinate + NADH + H+ (R04426, EC 1.1.1.85). Catalysed by 3-isopropylmalate dehydrogenase: leuB (Cp3995_0911). Then: 4-Methyl-2-oxopentanoate + CO2 <=> (2S)-2-Isopropyl-3-oxosuccinate (R01652). Non-enzymatic.

## dTDP-L-Rha biosynthesis, Glc-1P => dTDP-L-Rha (module M00793, complete in this genome)
(1) D-Glucose 1-phosphate <=> dTDP-glucose. dTTP + D-Glucose 1-phosphate <=> Diphosphate + dTDP-glucose (R02328, EC 2.7.7.24). Catalysed by glucose-1-phosphate thymidylyltransferase: rfbA (Cp3995_0235).
(2) dTDP-glucose <=> dTDP-4-oxo-6-deoxy-D-glucose. dTDP-glucose <=> dTDP-4-oxo-6-deoxy-D-glucose + H2O (R06513, EC 4.2.1.46). Catalysed by dTDP-glucose 4,6-dehydratase: rmlB (Cp3995_0237).
(3) dTDP-4-oxo-6-deoxy-D-glucose <=> dTDP-4-dehydro-beta-L-rhamnose (R06514, EC 5.1.3.13). Catalysed by dTDP-4-dehydrorhamnose 3,5-epimerase/reductase: rmlD (Cp3995_0236).
(4) dTDP-4-dehydro-beta-L-rhamnose <=> dTDP-L-rhamnose. dTDP-L-rhamnose + NADP+ <=> dTDP-4-dehydro-beta-L-rhamnose + NADPH + H+ (R02777, EC 1.1.1.133). Catalysed by dTDP-4-dehydrorhamnose 3,5-epimerase/reductase: rmlD.

## Lipoic acid biosynthesis, plants and bacteria, octanoyl-ACP => dihydrolipoyl-E2/H (module M00881, complete in this genome)
(1) Octanoyl-[acp] <=> [Lipoyl-carrier protein E2]-N6-octanoyl-L-lysine. Octanoyl-[acp] + Lipoyl-carrier protein E2 <=> [Lipoyl-carrier protein E2]-N6-octanoyl-L-lysine + Acyl-carrier protein (R12427, EC 2.3.1.181). Catalysed by lipoyl(octanoyl) transferase: lipB (Cp3995_1480).
(2) [Lipoyl-carrier protein E2]-N6-octanoyl-L-lysine <=> Enzyme N6-(dihydrolipoyl)lysine. [Lipoyl-carrier protein E2]-N6-octanoyl-L-lysine + [Fe-S] cluster scaffold protein carrying a [4Fe-4S]2+ cluster + 2 S-Adenosyl-L-methionine + 2 Reduced [2Fe-2S] ferredoxin + 8 H+ <=> Enzyme N6-(dihydrolipoyl)lysine + [Fe-S] cluster scaffold protein + 2 Hydrogen sulfide + 4 Fe2+ + 2 L-Methionine + 2 5'-Deoxyadenosine + 2 Oxidized [2Fe-2S] ferredoxin (R12423, EC 2.8.1.8). Catalysed by lipoyl synthase: lipA (Cp3995_1481).
(3) From the substrate of step 1: Octanoyl-[acp] <=> [Glycine cleavage system H]-N6-octanoyl-L-lysine. Octanoyl-[acp] + Glycine cleavage system H <=> [Glycine cleavage system H]-N6-octanoyl-L-lysine + Acyl-carrier protein (R12428, EC 2.3.1.181). Catalysed by lipoyl(octanoyl) transferase: lipB.
(4) [Glycine cleavage system H]-N6-octanoyl-L-lysine <=> Dihydrolipoylprotein. [Glycine cleavage system H]-N6-octanoyl-L-lysine + [Fe-S] cluster scaffold protein carrying a [4Fe-4S]2+ cluster + 2 S-Adenosyl-L-methionine + 2 Reduced [2Fe-2S] ferredoxin + 8 H+ <=> Dihydrolipoylprotein + [Fe-S] cluster scaffold protein + 2 Hydrogen sulfide + 4 Fe2+ + 2 L-Methionine + 2 5'-Deoxyadenosine + 2 Oxidized [2Fe-2S] ferredoxin (R12424, EC 2.8.1.8). Catalysed by lipoyl synthase: lipA.

## Serine biosynthesis, glycerate-3P => serine (module M00020, complete in this genome)
(1) 3-Phospho-D-glycerate <=> 3-Phosphonooxypyruvate. 3-Phospho-D-glycerate + NAD+ <=> 3-Phosphonooxypyruvate + NADH + H+ (R01513, EC 1.1.1.95). Catalysed by D-3-phosphoglycerate dehydrogenase / 2-oxoglutarate reductase: serA (Cp3995_0910).
(2) 3-Phosphonooxypyruvate <=> O-Phospho-L-serine. O-Phospho-L-serine + 2-Oxoglutarate <=> 3-Phosphonooxypyruvate + L-Glutamate (R04173, EC 2.6.1.52). Catalysed by phosphoserine aminotransferase: serC (Cp3995_0613).
(3) O-Phospho-L-serine <=> L-Serine. O-Phospho-L-serine + H2O <=> L-Serine + Orthophosphate (R00582, EC 3.1.3.3). Catalysed by phosphoserine phosphatase: serB (Cp3995_1708).

## C10-C20 isoprenoid biosynthesis, bacteria (module M00364, complete in this genome)
(1) Dimethylallyl diphosphate + Isopentenyl diphosphate <=> Geranyl diphosphate. Dimethylallyl diphosphate + Isopentenyl diphosphate <=> Diphosphate + Geranyl diphosphate (R01658, EC 2.5.1.1). Catalysed by geranylgeranyl diphosphate synthase, type I: idsA (Cp3995_1447).
(2) Geranyl diphosphate + Isopentenyl diphosphate <=> trans,trans-Farnesyl diphosphate. Geranyl diphosphate + Isopentenyl diphosphate <=> Diphosphate + trans,trans-Farnesyl diphosphate (R02003, EC 2.5.1.10). Catalysed by geranylgeranyl diphosphate synthase, type I: idsA.
(3) trans,trans-Farnesyl diphosphate + Isopentenyl diphosphate <=> Geranylgeranyl diphosphate. trans,trans-Farnesyl diphosphate + Isopentenyl diphosphate <=> Diphosphate + Geranylgeranyl diphosphate (R02061, EC 2.5.1.29). Catalysed by geranylgeranyl diphosphate synthase, type I: idsA.

## Proline biosynthesis, glutamate => proline (module M00015, complete in this genome)
(1) L-Glutamate <=> L-Glutamyl 5-phosphate. ATP + L-Glutamate <=> ADP + L-Glutamyl 5-phosphate (R00239, EC 2.7.2.11). Catalysed by glutamate 5-kinase: proB (Cp3995_1623).
(2) L-Glutamyl 5-phosphate <=> L-Glutamate 5-semialdehyde. L-Glutamate 5-semialdehyde + Orthophosphate + NADP+ <=> L-Glutamyl 5-phosphate + NADPH + H+ (R03313, EC 1.2.1.41). Catalysed by glutamate-5-semialdehyde dehydrogenase: proA (Cp3995_1619).
(3) L-Glutamate 5-semialdehyde <=> (S)-1-Pyrroline-5-carboxylate. L-Glutamate 5-semialdehyde <=> (S)-1-Pyrroline-5-carboxylate + H2O (R03314). Non-enzymatic.
(4) (S)-1-Pyrroline-5-carboxylate <=> L-Proline. L-Proline + NADP+ <=> (S)-1-Pyrroline-5-carboxylate + NADPH + H+ (R01251, EC 1.5.1.2). Catalysed by pyrroline-5-carboxylate reductase: proC (Cp3995_0266).

## Propanoyl-CoA metabolism, propanoyl-CoA => succinyl-CoA (module M00741, complete in this genome)
(1) Propanoyl-CoA <=> (S)-Methylmalonyl-CoA. ATP + Propanoyl-CoA + HCO3- <=> ADP + Orthophosphate + (S)-Methylmalonyl-CoA (R01859, EC 6.4.1.3). Catalysed by acetyl-CoA/propionyl-CoA/long-chain acyl-CoA carboxylase, biotin carboxylase, biotin carboxyl carrier protein: accBC; propionyl-CoA/long-chain acyl-CoA carboxylase carboxyl transferase subunit: pccB1, pccB2; acyl-CoA carboxylase epsilon subunit: Cp3995_0493.
